One subsystem of Aliivibrio_sp_A13_bc59_testmultiplegenomes (TheMEMOLab/SalmonMicrobialGenomeAtlas_SMGA), a genome-scale metabolic model of an organism or community that the file does not name: 35 reactions and 21 genes.
The model file names no subsystems; reactions are grouped by the subsystem or pathway that their identifiers have in BiGG, VMH, KEGG or MetaCyc, so a group may be only a fragment of its pathway.

reaction | equation | compartment | EC | gene rule | PMID
Acetyl CoA carbon dioxide ligase ADP forming | ATP + Bicarbonate + Acetyl-CoA -> H+ + ADP + Phosphate + Malonyl CoA | cytosol | 6.4.1.2 | Aliivibrio_sp._A13_bc59__testmultiplegenomes.RAST.CDS.1699 or Aliivibrio_sp._A13_bc59__testmultiplegenomes.RAST.CDS.1431 | -
Malonyl CoA acyl carrier protein S malonyltransferase | H+ + Malonyl CoA + ACP <-> CoA + Malonyl-[acyl-carrier protein] | cytosol | 2.3.1.39, 2.3.1.85, 2.3.1.86 | (Aliivibrio_sp._A13_bc59__testmultiplegenomes.RAST.CDS.1474 or Aliivibrio_sp._A13_bc59__testmultiplegenomes.RAST.CDS.419 or Aliivibrio_sp._A13_bc59__testmultiplegenomes.RAST.CDS.420) or Aliivibrio_sp._A13_bc59__testmultiplegenomes.RAST.CDS.1476 | -
Octanoyl acyl carrier protein malonyl acyl carrier protein C acyltransferase decarboxylating | Octanoyl-ACP (n-C8:0ACP) + Malonyl-[acyl-carrier protein] -> CO2 + 3 Oxodecanoyl acyl carrier protein + ACP | cytosol | 2.3.1.179, 2.3.1.180, 2.3.1.41 | Aliivibrio_sp._A13_bc59__testmultiplegenomes.RAST.CDS.1437 or Aliivibrio_sp._A13_bc59__testmultiplegenomes.RAST.CDS.1473 or Aliivibrio_sp._A13_bc59__testmultiplegenomes.RAST.CDS.430 or Aliivibrio_sp._A13_bc59__testmultiplegenomes.RAST.CDS.417 | -
3R 3 Hydroxydecanoyl acyl carrier protein NADP plus oxidoreductase | NADP+ + 3R 3 Hydroxydecanoyl acyl carrier protein <-> H+ + NADPH + 3 Oxodecanoyl acyl carrier protein | cytosol | 1.1.1.100, 2.3.1.85, 2.3.1.86 | Aliivibrio_sp._A13_bc59__testmultiplegenomes.RAST.CDS.432 or Aliivibrio_sp._A13_bc59__testmultiplegenomes.RAST.CDS.1475 | -
acetyl CoA acyl carrier protein S acetyltransferase | Acetyl-CoA + ACP <-> CoA + Acetyl-ACP | cytosol | 2.3.1.179, 2.3.1.180, 2.3.1.38 | Aliivibrio_sp._A13_bc59__testmultiplegenomes.RAST.CDS.419 or Aliivibrio_sp._A13_bc59__testmultiplegenomes.RAST.CDS.1474 or Aliivibrio_sp._A13_bc59__testmultiplegenomes.RAST.CDS.420 | -
Acyl acyl carrier protein malonyl acyl carrier protein C acyltransferase decarboxylating | Malonyl-[acyl-carrier protein] + Acetyl-ACP -> CO2 + Acetoacetyl-ACP + ACP | cytosol | 2.3.1.179, 2.3.1.180, 2.3.1.41 | Aliivibrio_sp._A13_bc59__testmultiplegenomes.RAST.CDS.1437 or Aliivibrio_sp._A13_bc59__testmultiplegenomes.RAST.CDS.433 or Aliivibrio_sp._A13_bc59__testmultiplegenomes.RAST.CDS.1473 or Aliivibrio_sp._A13_bc59__testmultiplegenomes.RAST.CDS.430 or Aliivibrio_sp._A13_bc59__testmultiplegenomes.RAST.CDS.417 | -
Acyl carrier protein acetyltransferase | H+ + CoA + Palmitoyl-ACP (n-C16:0ACP) <-> Palmitoyl-CoA (n-C16:0CoA) + ACP | cytosol | - | Aliivibrio_sp._A13_bc59__testmultiplegenomes.RAST.CDS.1476 | -
3R 3 Hydroxybutanoyl acyl carrier protein NADP plus oxidoreductase | NADP+ + 3R 3 Hydroxybutanoyl acyl carrier protein <-> NADPH + Acetoacetyl-ACP | cytosol | 1.1.1.100, 2.3.1.85, 2.3.1.86 | Aliivibrio_sp._A13_bc59__testmultiplegenomes.RAST.CDS.432 or Aliivibrio_sp._A13_bc59__testmultiplegenomes.RAST.CDS.1475 | -
Tetradecanoyl acyl carrier protein malonyl acyl carrier protein C acyltransferase decarboxylating | Myristoyl-ACP (n-C14:0ACP) + Malonyl-[acyl-carrier protein] -> CO2 + 3 Oxohexadecanoyl acp + ACP | cytosol | 2.3.1.179, 2.3.1.180, 2.3.1.41 | Aliivibrio_sp._A13_bc59__testmultiplegenomes.RAST.CDS.1437 or Aliivibrio_sp._A13_bc59__testmultiplegenomes.RAST.CDS.433 or Aliivibrio_sp._A13_bc59__testmultiplegenomes.RAST.CDS.1473 or Aliivibrio_sp._A13_bc59__testmultiplegenomes.RAST.CDS.430 or Aliivibrio_sp._A13_bc59__testmultiplegenomes.RAST.CDS.417 | -
3R 3 Hydroxypalmitoyl acyl carrier protein NADP plus oxidoreductase | NADP+ + 3R 3 Hydroxypalmitoyl acyl carrier protein <-> NADPH + 3 Oxohexadecanoyl acp | cytosol | 1.1.1.100, 2.3.1.85, 2.3.1.86 | Aliivibrio_sp._A13_bc59__testmultiplegenomes.RAST.CDS.432 or Aliivibrio_sp._A13_bc59__testmultiplegenomes.RAST.CDS.1475 | -
dodecanoyl acyl carrier protein malonyl acyl carrier protein C acyltransferase decarboxylating | Dodecanoyl-ACP (n-C12:0ACP) + Malonyl-[acyl-carrier protein] -> CO2 + 3 Oxotetradecanoyl acyl carrier protein + ACP | cytosol | 2.3.1.179, 2.3.1.180, 2.3.1.41 | Aliivibrio_sp._A13_bc59__testmultiplegenomes.RAST.CDS.1437 or Aliivibrio_sp._A13_bc59__testmultiplegenomes.RAST.CDS.1473 or Aliivibrio_sp._A13_bc59__testmultiplegenomes.RAST.CDS.430 or Aliivibrio_sp._A13_bc59__testmultiplegenomes.RAST.CDS.417 | -
3R 3 Hydroxytetradecanoyl acyl carrier protein NADP plus oxidoreductase | NADP+ + (R)-3-Hydroxytetradecanoyl-[acyl-carrier protein] <-> NADPH + 3 Oxotetradecanoyl acyl carrier protein | cytosol | 1.1.1.100, 2.3.1.85, 2.3.1.86 | Aliivibrio_sp._A13_bc59__testmultiplegenomes.RAST.CDS.1475 | -
butyryl acyl carrier protein malonyl acyl carrier protein C acyltransferase decarboxylating | Butyryl-ACP (n-C4:0ACP) + Malonyl-[acyl-carrier protein] -> CO2 + 3 Oxohexanoyl acyl carrier protein + ACP | cytosol | 2.3.1.179, 2.3.1.180, 2.3.1.41 | Aliivibrio_sp._A13_bc59__testmultiplegenomes.RAST.CDS.1437 or Aliivibrio_sp._A13_bc59__testmultiplegenomes.RAST.CDS.433 or Aliivibrio_sp._A13_bc59__testmultiplegenomes.RAST.CDS.1473 or Aliivibrio_sp._A13_bc59__testmultiplegenomes.RAST.CDS.430 or Aliivibrio_sp._A13_bc59__testmultiplegenomes.RAST.CDS.417 | -
3R 3 Hydroxyhexanoyl acyl carrier protein NADP plus oxidoreductase | NADP+ + 3 Hydroxyhexanoyl acp <-> NADPH + 3 Oxohexanoyl acyl carrier protein | cytosol | 1.1.1.100, 2.3.1.85, 2.3.1.86 | Aliivibrio_sp._A13_bc59__testmultiplegenomes.RAST.CDS.432 or Aliivibrio_sp._A13_bc59__testmultiplegenomes.RAST.CDS.1475 | -
Decanoyl acyl carrier protein malonyl acyl carrier protein C acyltransferase decarboxylating | Decanoyl-ACP (n-C10:0ACP) + Malonyl-[acyl-carrier protein] -> CO2 + 3 Oxododecanoyl acyl carrier protein + ACP | cytosol | 2.3.1.179, 2.3.1.180, 2.3.1.41 | Aliivibrio_sp._A13_bc59__testmultiplegenomes.RAST.CDS.1437 or Aliivibrio_sp._A13_bc59__testmultiplegenomes.RAST.CDS.1473 or Aliivibrio_sp._A13_bc59__testmultiplegenomes.RAST.CDS.430 or Aliivibrio_sp._A13_bc59__testmultiplegenomes.RAST.CDS.417 | -
3R 3 Hydroxydodecanoyl acyl carrier protein NADP plus oxidoreductase | NADP+ + 3 Hydroxydodecanoyl acyl carrier protein <-> NADPH + 3 Oxododecanoyl acyl carrier protein | cytosol | 1.1.1.100, 2.3.1.85, 2.3.1.86 | Aliivibrio_sp._A13_bc59__testmultiplegenomes.RAST.CDS.1475 | -
hexanoyl acyl carrier protein malonyl acyl carrier protein C acyltransferase decarboxylating | H+ + Hexanoyl-ACP (n-C6:0ACP) + Malonyl-[acyl-carrier protein] -> CO2 + 3 Oxooctanoyl acyl carrier protein + ACP | cytosol | 2.3.1.179, 2.3.1.180, 2.3.1.41 | Aliivibrio_sp._A13_bc59__testmultiplegenomes.RAST.CDS.1437 or Aliivibrio_sp._A13_bc59__testmultiplegenomes.RAST.CDS.433 or Aliivibrio_sp._A13_bc59__testmultiplegenomes.RAST.CDS.1473 or Aliivibrio_sp._A13_bc59__testmultiplegenomes.RAST.CDS.430 or Aliivibrio_sp._A13_bc59__testmultiplegenomes.RAST.CDS.417 | -
3R 3 Hydroxyoctanoyl acyl carrier protein NADP plus oxidoreductase | NADP+ + 3 Hydroxyoctanoyl acyl carrier protein <-> H+ + NADPH + 3 Oxooctanoyl acyl carrier protein | cytosol | 1.1.1.100, 2.3.1.85, 2.3.1.86 | Aliivibrio_sp._A13_bc59__testmultiplegenomes.RAST.CDS.432 or Aliivibrio_sp._A13_bc59__testmultiplegenomes.RAST.CDS.1475 | -
FabH | Acetyl-CoA + Malonyl-[acyl-carrier protein] -> CO2 + CoA + Acetoacetyl-ACP | cytosol | 2.3.1.180 | Aliivibrio_sp._A13_bc59__testmultiplegenomes.RAST.CDS.1477 | -
Palmitate CoA ligase AMP forming | ATP + CoA + Hexadecanoate (n-C16:0) -> H+ + Diphosphate + AMP + Palmitoyl-CoA (n-C16:0CoA) | cytosol | 6.2.1.3 | Aliivibrio_sp._A13_bc59__testmultiplegenomes.RAST.CDS.1997 or Aliivibrio_sp._A13_bc59__testmultiplegenomes.RAST.CDS.92 or Aliivibrio_sp._A13_bc59__testmultiplegenomes.RAST.CDS.1445 or Aliivibrio_sp._A13_bc59__testmultiplegenomes.RAST.CDS.2004 | -
3R 3 Hydroxybutanoyl acyl carrier protein hydro lyase | 3R 3 Hydroxybutanoyl acyl carrier protein <-> H2O + But-2-enoyl-[acyl-carrier protein] | cytosol | 4.2.1.58 | Aliivibrio_sp._A13_bc59__testmultiplegenomes.RAST.CDS.1704 or Aliivibrio_sp._A13_bc59__testmultiplegenomes.RAST.CDS.923 | -
Butyryl acyl carrier protein malonyl CoA C acyltransferasedecarboxylating oxoacyl and enoyl reducing | 2 H+ + NADH + But-2-enoyl-[acyl-carrier protein] -> NAD+ + Butyryl-ACP (n-C4:0ACP) | cytosol | 1.3.1.9, 2.3.1.86 | Aliivibrio_sp._A13_bc59__testmultiplegenomes.RAST.CDS.468 | -
3R 3 Hydroxybutanoyl acyl carrier protein hydro lyase | 3 Hydroxyhexanoyl acp <-> H2O + Trans Hex 2 enoyl acp | cytosol | 2.3.1.85, 2.3.1.86, 4.2.1.58 | Aliivibrio_sp._A13_bc59__testmultiplegenomes.RAST.CDS.1704 or Aliivibrio_sp._A13_bc59__testmultiplegenomes.RAST.CDS.923 | -
Hexanoyl acyl carrier protein malonyl CoA C acyltransferasedecarboxylating oxoacyl and enoyl reducing | H+ + NADH + Trans Hex 2 enoyl acp -> NAD+ + Hexanoyl-ACP (n-C6:0ACP) | cytosol | 1.3.1.9, 2.3.1.86 | Aliivibrio_sp._A13_bc59__testmultiplegenomes.RAST.CDS.468 | -
3R 3 Hydroxybutanoyl acyl carrier protein hydro lyase | 3 Hydroxydodecanoyl acyl carrier protein <-> H2O + Trans Dodec 2 enoyl acyl carrier protein | cytosol | 2.3.1.85, 2.3.1.86, 4.2.1.58 | Aliivibrio_sp._A13_bc59__testmultiplegenomes.RAST.CDS.1704 or Aliivibrio_sp._A13_bc59__testmultiplegenomes.RAST.CDS.923 | -
Dodecanoyl acyl carrier protein malonyl CoA C acyltransferasedecarboxylating oxoacyl and enoyl reducing | 2 H+ + NADH + Trans Dodec 2 enoyl acyl carrier protein -> NAD+ + Dodecanoyl-ACP (n-C12:0ACP) | cytosol | 1.3.1.9, 2.3.1.86 | Aliivibrio_sp._A13_bc59__testmultiplegenomes.RAST.CDS.468 | -
3R 3 Hydroxypalmitoyl acyl carrier protein hydro lyase | 3R 3 Hydroxypalmitoyl acyl carrier protein <-> H2O + Trans-Hexadec-2-enoyl-[acyl-carrier protein] | cytosol | 2.3.1.85, 2.3.1.86, 4.2.1.61 | Aliivibrio_sp._A13_bc59__testmultiplegenomes.RAST.CDS.1704 or Aliivibrio_sp._A13_bc59__testmultiplegenomes.RAST.CDS.923 | -
Hexadecanoyl acyl carrier protein malonyl CoA C acyltransferasedecarboxylating oxoacyl and enoyl reducing | H+ + NADH + Trans-Hexadec-2-enoyl-[acyl-carrier protein] -> NAD+ + Palmitoyl-ACP (n-C16:0ACP) | cytosol | 1.3.1.9, 2.3.1.86 | Aliivibrio_sp._A13_bc59__testmultiplegenomes.RAST.CDS.468 | -
3R 3 Hydroxybutanoyl acyl carrier protein hydro lyase | 3R 3 Hydroxydecanoyl acyl carrier protein <-> H2O + H+ + Trans Dec 2 enoyl acyl carrier protein | cytosol | 2.3.1.85, 2.3.1.86, 4.2.1.58 | Aliivibrio_sp._A13_bc59__testmultiplegenomes.RAST.CDS.923 | -
Decanoyl acyl carrier protein malonyl CoA C acyltransferasedecarboxylating oxoacyl and enoyl reducing | 2 H+ + NADH + Trans Dec 2 enoyl acyl carrier protein -> NAD+ + Decanoyl-ACP (n-C10:0ACP) | cytosol | 1.3.1.9, 2.3.1.86 | Aliivibrio_sp._A13_bc59__testmultiplegenomes.RAST.CDS.468 | -
decenoyl acyl carrier protein delta2 trans delta3 cis isomerase | Trans Dec 2 enoyl acyl carrier protein <-> cis-3-Decenoyl-[acyl-carrier protein] | cytosol | 5.3.3.14 | Aliivibrio_sp._A13_bc59__testmultiplegenomes.RAST.CDS.923 or Aliivibrio_sp._A13_bc59__testmultiplegenomes.RAST.CDS.923 | -
3R 3 Hydroxybutanoyl acyl carrier protein hydro lyase | 3 Hydroxyoctanoyl acyl carrier protein <-> H2O + Trans Oct 2 enoyl acp | cytosol | 2.3.1.85, 2.3.1.86, 4.2.1.58 | Aliivibrio_sp._A13_bc59__testmultiplegenomes.RAST.CDS.1704 or Aliivibrio_sp._A13_bc59__testmultiplegenomes.RAST.CDS.923 | -
Octanoyl acyl carrier protein malonyl CoA C acyltransferasedecarboxylating oxoacyl and enoyl reducing | H+ + NADH + Trans Oct 2 enoyl acp -> NAD+ + Octanoyl-ACP (n-C8:0ACP) | cytosol | 1.3.1.9, 2.3.1.86 | Aliivibrio_sp._A13_bc59__testmultiplegenomes.RAST.CDS.468 | -
3R 3 Hydroxypalmitoyl acyl carrier protein hydro lyase | (R)-3-Hydroxytetradecanoyl-[acyl-carrier protein] <-> H2O + Trans-Tetradec-2-enoyl-[acyl-carrier protein] | cytosol | 2.3.1.85, 2.3.1.86, 4.2.1.59 | Aliivibrio_sp._A13_bc59__testmultiplegenomes.RAST.CDS.923 | -
Tetradecanoyl acyl carrier protein malonyl CoA C acyltransferasedecarboxylating oxoacyl and enoyl reducing | 2 H+ + NADH + Trans-Tetradec-2-enoyl-[acyl-carrier protein] -> NAD+ + Myristoyl-ACP (n-C14:0ACP) | cytosol | 1.3.1.9, 2.3.1.86 | Aliivibrio_sp._A13_bc59__testmultiplegenomes.RAST.CDS.468 | -

Genes: Aliivibrio_sp._A13_bc59__testmultiplegenomes.RAST.CDS.1699, Aliivibrio_sp._A13_bc59__testmultiplegenomes.RAST.CDS.1431, Aliivibrio_sp._A13_bc59__testmultiplegenomes.RAST.CDS.1997, Aliivibrio_sp._A13_bc59__testmultiplegenomes.RAST.CDS.92, Aliivibrio_sp._A13_bc59__testmultiplegenomes.RAST.CDS.1445, Aliivibrio_sp._A13_bc59__testmultiplegenomes.RAST.CDS.2004, Aliivibrio_sp._A13_bc59__testmultiplegenomes.RAST.CDS.468, Aliivibrio_sp._A13_bc59__testmultiplegenomes.RAST.CDS.1704, Aliivibrio_sp._A13_bc59__testmultiplegenomes.RAST.CDS.923, Aliivibrio_sp._A13_bc59__testmultiplegenomes.RAST.CDS.432, Aliivibrio_sp._A13_bc59__testmultiplegenomes.RAST.CDS.1475, Aliivibrio_sp._A13_bc59__testmultiplegenomes.RAST.CDS.1437, Aliivibrio_sp._A13_bc59__testmultiplegenomes.RAST.CDS.1473, Aliivibrio_sp._A13_bc59__testmultiplegenomes.RAST.CDS.430, Aliivibrio_sp._A13_bc59__testmultiplegenomes.RAST.CDS.417, Aliivibrio_sp._A13_bc59__testmultiplegenomes.RAST.CDS.433, Aliivibrio_sp._A13_bc59__testmultiplegenomes.RAST.CDS.419, Aliivibrio_sp._A13_bc59__testmultiplegenomes.RAST.CDS.1474, Aliivibrio_sp._A13_bc59__testmultiplegenomes.RAST.CDS.420, Aliivibrio_sp._A13_bc59__testmultiplegenomes.RAST.CDS.1476, Aliivibrio_sp._A13_bc59__testmultiplegenomes.RAST.CDS.1477

Subsystem: Fatty acid biosynthesis